Tyrosine metabolism in Porphyromonas gingivalis 381
Subsystem of 1403335.5 (emmamglass/PATHGENN), a genome-scale metabolic model of Porphyromonas gingivalis 381. It holds 3 reactions and 2 genes.
The model file names no subsystems; reactions are grouped by the subsystem or pathway that their identifiers have in BiGG, VMH, KEGG or MetaCyc, so a group may be only a fragment of its pathway.
Identifiers like bfs:BF9343_3680 are KEGG genes, often of other species, which seem to stand in for this genome's matching genes.

reaction | equation | compartment | EC | gene rule | PMID
3-Fumarylpyruvate Fumarylhydrolase | 3-Fumarylpyruvate + H2O → Fumarate + Pyruvate + H+ | cytosol | 3.7.1.-, 3.7.1.20, 3.7.1.5 | bfs:BF9343_3680 | -
3-Hydroxyphenylacetate,NADH:oxygen oxidoreductase (3-hydroxylating) | 3-Hydroxyphenylacetate + NADH + O2 + H+ → Homoprotocatechuate + H2O + NAD | cytosol | 1.14.13.3, 1.14.14.9 | psil:PMA3_18105 | -
4-hydroxyphenylacetate,NADH:oxygen oxidoreductase (3-hydroxylating) | 4-Hydroxyphenylacetate + NADH + O2 + H+ → Homoprotocatechuate + H2O + NAD | cytosol | 1.14.13.3, 1.14.14.9 | psil:PMA3_18105 | -